Cardiolipin Biosynthesis CL(i-13:0/i-19:0/a-21:0/a-21:0) (SMP0059255, PW060194)

Organism: Homo sapiens
Category: Disease

Summary:
Cardiolipin (CL) is an important component of the inner mitochondrial membrane where it constitutes about 20% of the total lipid composition. It is essential for the optimal function of numerous enzymes that are involved in mitochondrial energy metabolism. (Wikipedia) Cardiolipin biosynthesis occurs mainly in the mitochondria, but there also exists an alternative synthesis route for CDP-diacylglycerol that takes place in the endoplasmic reticulum. This second route may supplement this pathway. All membrane-localized enzymes are coloured dark green in the image. First, dihydroxyacetone phosphate (or glycerone phosphate) from glycolysis is used by the cytosolic enzyme glycerol-3-phosphate dehydrogenase [NAD(+)] to synthesize sn-glycerol 3-phosphate. Second, the mitochondrial outer membrane enzyme glycerol-3-phosphate acyltransferase esterifies an acyl-group to the sn-1 position of sn-glycerol 3-phosphate to form 1-acyl-sn-glycerol 3-phosphate (lysophosphatidic acid or LPA). Third, the enzyme 1-acyl-sn-glycerol-3-phosphate acyltransferase converts LPA into phosphatidic acid (PA or 1,2-diacyl-sn-glycerol 3-phosphate) by esterifying an acyl-group to the sn-2 position of the glycerol backbone. PA is then transferred to the inner mitochondrial membrane to continue cardiolipin synthesis. Fourth, magnesium-dependent phosphatidate cytidylyltransferase catalyzes the conversion of PA into CDP-diacylglycerol. Fifth, CDP-diacylglycerol--glycerol-3-phosphate 3-phosphatidyltransferase synthesizes phosphatidylglycerophosphate (PGP). Sixth, phosphatidylglycerophosphatase and protein-tyrosine phosphatase dephosphorylates PGP to form phosphatidylglycerol (PG). Last, cardiolipin synthase catalyzes the synthesis of cardiolipin by transferring a phosphatidyl group from a second CDP-diacylglycerol to PG. It requires a divalent metal cation cofactor. Newly synthesized cardiolipins undergo remodeling, a process carried out by the enzyme tafazzin. A mutated tafazzin gene disrupts this post-synthetic remodeling and causes Barth syndrome (BTHS), an X-linked human disease (PMID: 16973164). BTHS patients seem to lack acyl specificity and consequently, many potential cardiolipin species can exist (PMID: 16226238).

Steps:
1. NADH + Dihydroxyacetone phosphate + Hydrogen Ion => NAD + Glycerol 3-phosphate; enzyme: Glycerol-3-phosphate dehydrogenase [NAD(+)], cytoplasmic (GPD1)
2. Isotridecanoyl-CoA + Glycerol 3-phosphate => Coenzyme A + LPA(i-13:0/0:0); enzyme: Glycerol-3-phosphate acyltransferase 1, mitochondrial (GPAM)
3. LPA(i-13:0/0:0) + Isononadecanoyl-CoA => Coenzyme A + PA(i-13:0/i-19:0); enzyme: 1-acyl-sn-glycerol-3-phosphate acyltransferase epsilon (AGPAT5)
4. Cytidine triphosphate + PA(i-13:0/i-19:0) => CDP-DG(i-13:0/i-19:0) + Pyrophosphate; enzyme: Phosphatidate cytidylyltransferase 2 (CDS2); EC 2.7.7.41
5. CDP-DG(i-13:0/i-19:0) + Glycerol 3-phosphate => PGP(i-13:0/i-19:0) + Cytidine monophosphate; enzyme: CDP-diacylglycerol--glycerol-3-phosphate 3-phosphatidyltransferase, mitochondrial (PGS1); EC 2.7.8.5
6. PGP(i-13:0/i-19:0) + Water => PG(i-13:0/i-19:0) + Phosphate; enzyme: Phosphatidylglycerophosphatase and protein-tyrosine phosphatase 1 (PTPMT1)
7. CDP-DG(a-21:0/a-21:0) + PG(i-13:0/i-19:0) => Cytidine monophosphate + CL(i-13:0/i-19:0/a-21:0/a-21:0); enzyme: Cardiolipin synthase (CRLS1)

Linked pathways:
Glycolysis via Dihydroxyacetone phosphate

Proteins:
Phosphatidate cytidylyltransferase 2 (CDS2, O95674); Cardiolipin synthase (CRLS1, Q9UJA2); CDP-diacylglycerol--glycerol-3-phosphate 3-phosphatidyltransferase, mitochondrial (PGS1, Q32NB8); Glycerol-3-phosphate acyltransferase 1, mitochondrial (GPAM, Q9HCL2); Glycerol-3-phosphate dehydrogenase [NAD(+)], cytoplasmic (GPD1, P21695); Phosphatidylglycerophosphatase and protein-tyrosine phosphatase 1 (PTPMT1, Q8WUK0); 1-acyl-sn-glycerol-3-phosphate acyltransferase epsilon (AGPAT5, Q9NUQ2)

Metabolites:
CDP-DG(a-21:0/a-21:0); CDP-DG(i-13:0/i-19:0); CL(i-13:0/i-19:0/a-21:0/a-21:0); Coenzyme A; Cytidine monophosphate; Cytidine triphosphate; Dihydroxyacetone phosphate; Glycerol 3-phosphate; Hydrogen Ion; Isononadecanoyl-CoA; Isotridecanoyl-CoA; LPA(i-13:0/0:0); NAD; NADH; PA(i-13:0/i-19:0); PG(i-13:0/i-19:0); PGP(i-13:0/i-19:0); Phosphate; Pyrophosphate; Water

References:
PMID 16678169, PMID 21173190, PMID 22409430, PMID 18238778, PMID 16460752, PMID 24549054, PMID 7772607, PMID 14702039, PMID 17974005